One subsystem of AGORA2 Escherichia coli 99 1753, a genome-scale metabolic model of Escherichia coli 99 1753, version 2.01: 45 reactions and 73 genes.

1. 1-Pyrroline-4-hydroxy-2-carboxylate aminohydrolase (decyclizing), EC 3.5.4.22
   1-Pyrroline-4-hydroxy-2-carboxylate + H2O + H+ ⇌ 2,5-Dioxopentanoate + Ammonium  (cytosol)
   Genes: BB95_RS20745
   MetaNetX MNXR93752

2. 5-deoxyadenosine nuclosidase
   5-Deoxyadenosine + H2O → 5-deoxyribose + Adenine  (cytosol)

3. Trans-aconitate methyltransferase, EC 2.1.1.144
   trans-Aconitate + S-Adenosyl-L-methionine → E-3-carboxy-2-pentenedioate 6-methyl ester + S-Adenosyl-L-homocysteine  (cytosol)
   Genes: WP_001286577.1 or BB95_RS14135
   MetaNetX MNXR441

4. S-Adenosyl-L-methionine:[myelin-basic-protein]-arginine N-omega methyltransferase
   S-Adenosyl-L-methionine + [Myeline basic protein] L-arginine ⇌ S-Adenosyl-L-homocysteine + H+ + [Myeline basic protein] N(omega)-methyl-L-arginine  (cytosol)
   Genes: WP_000096047.1

5. acetylornithine transaminase, EC 2.6.1.11
   N(2)-acetyl-L-ornithine + 2-Oxoglutarate ⇌ 2-acetamido-5-oxopentanoate + L-glutamate  (cytosol)
   Genes: 1005440.3.77_7.peg
   MetaNetX MNXR30610

6. glutamate 5-kinase, EC 2.7.2.11
   ATP + L-glutamate → ADP + L-Glutamate 5-phosphate  (cytosol)
   Genes: 1005440.3.381.peg
   MetaNetX MNXR32778

7. Glutamate-5-semialdehyde dehydrogenase, reversible, EC 1.2.1.41
   L-Glutamate 5-phosphate + H+ + NADPH ⇌ L-Glutamate 5-semialdehyde + NADP+ + phosphate  (cytosol)
   Genes: BB95_RS21650
   MetaNetX MNXR2454

8. ornithine transacetylase, EC 2.3.1.35
   N(2)-acetyl-L-ornithine + L-glutamate ⇌ N-acetyl-L-glutamate(2-) + Ornithine  (cytosol)
   Genes: 1005440.3.76.peg
   MetaNetX MNXR32051

9. acetylglutamate kinase, EC 2.7.2.8
   N-acetyl-L-glutamate(2-) + ATP → N-acetyl-L-gamma-glutamyl phosphate(3-) + ADP  (cytosol)
   Genes: (WP_001295507.1 or BB95_RS23095) or (BB95_RS23095 or WP_001295507.1)
   MetaNetX MNXR382

10. L-Arginine:glycine amidinotransferase
   4-Aminobutanoate + L-arginine ⇌ 4-Guanidinobutanoate + Ornithine  (cytosol)
   Genes: BB95_RS18550 or BB95_RS23150 or BB95_RS09035 or BB95_RS22890

11. 4-Guanidinobutanoate amidinohydrolase
   4-Guanidinobutanoate + H2O ⇌ 4-Aminobutanoate + Urea  (cytosol)
   Genes: WP_001301830.1 or BB95_RS21130

12. urease, EC 3.5.1.5
   H2O + 2 H+ + Urea → CO2 + 2 Ammonium  (cytosol)
   Genes: (BB95_RS17160 and BB95_RS17155 and BB95_RS17165) or ((WP_000966485.1 or BB95_RS17150) and BB95_RS17170 and (BB95_RS17145 or WP_001142971.1) and (WP_001021389.1 or BB95_RS17140))
   MetaNetX MNXR84402

13. Adenosylmethionine Decarboxylase, EC 4.1.1.50
   S-Adenosyl-L-methionine + H+ → S-Adenosylmethioninamine + CO2  (cytosol)
   Genes: BB95_RS22350
   Rhea 15984; KEGG R00178; MetaNetX MNXR95455

14. allophanate hydrolase, EC 3.5.1.54
   Allophanate + H2O + 3 H+ → 2 CO2 + 2 Ammonium  (cytosol)
   Genes: BB95_RS19440 and BB95_RS19435
   MetaNetX MNXR81667

15. amidase, EC 3.5.1.4
   4-Guanidinobutanamide + H2O → 4-Guanidinobutanoate + Ammonium  (cytosol)
   Genes: BB95_RS21770
   MetaNetX MNXR81677

16. amidase, EC 3.5.1.4
   H2O + 2-Phenylacetamide → Ammonium + phenylacetate  (cytosol)
   Genes: BB95_RS21770
   MetaNetX MNXR81678

17. amidase, EC 3.5.1.4
   Acetamide + H2O → Acetate + Ammonium  (cytosol)
   Genes: BB95_RS21770
   MetaNetX MNXR81680

18. amidase, EC 3.5.1.4
   Acrylamide + H2O → acrylate + Ammonium  (cytosol)
   Genes: BB95_RS21770
   MetaNetX MNXR81681

19. arginine decarboxylase, EC 4.1.1.19
   L-arginine + H+ → agmatinium(2+) + CO2  (cytosol)
   Genes: BB95_RS01190 or BB95_RS06825 or (WP_000978640.1 or WP_001295380.1)
   MetaNetX MNXR778

20. agmatinase, EC 3.5.3.11
   agmatinium(2+) + H2O → Putrescine + Urea  (cytosol)
   Genes: BB95_RS06835 or WP_000105566.1
   MetaNetX MNXR558

21. Spermidine:putrescine 4-aminobutyltransferase
   Putrescine + Spermidine ⇌ trimethylenediaminium + Homospermidine  (cytosol)
   Genes: BB95_RS23190 or WP_001301705.1

22. Putrescine:putrescine 4-aminobutyltransferase (ammonia-forming)
   2 Putrescine ⇌ Homospermidine + Ammonium  (cytosol)
   Genes: WP_001301705.1 or BB95_RS23190

23. Putrescine Transaminase, EC 2.6.1.29
   2-Oxoglutarate + Putrescine → 4-Aminobutanal + L-glutamate  (cytosol)
   Genes: BB95_RS06255 or WP_001297164.1
   MetaNetX MNXR32288

24. Arginine racemase
   L-arginine ⇌ D-arginine  (cytosol)
   Genes: BB95_RS09730 or BB95_RS02645

25. Arginine succinyltransferase, EC 2.3.1.109
   L-arginine + Succinyl-CoA → CoA + H+ + N2-Succinyl-L-arginine  (cytosol)
   Genes: BB95_RS13005 or WP_000989419.1
   MetaNetX MNXR879

26. Succinylarginine dihydrolase, EC 2.6.1.69
   2 H2O + 2 H+ + N2-Succinyl-L-arginine → CO2 + 2 Ammonium + N2-Succinyl-L-ornithine  (cytosol)
   Genes: BB95_RS13015 or WP_000995025.1
   MetaNetX MNXR84149

27. Succinylornithine transaminase, EC 2.6.1.81
   2-Oxoglutarate + N2-Succinyl-L-ornithine → L-glutamate + N2-Succinyl-L-glutamate 5-semialdehyde  (cytosol)
   Genes: BB95_RS13000
   MetaNetX MNXR32423

28. Succinylglutamic semialdehyde dehydrogenase, EC 1.2.1.71
   H2O + NAD+ + N2-Succinyl-L-glutamate 5-semialdehyde → 2 H+ + NADH + N2-Succinyl-L-glutamate  (cytosol)
   Genes: BB95_RS13010
   MetaNetX MNXR4831

29. Succinylglutamate desuccinylase, EC 3.5.1.96
   H2O + N2-Succinyl-L-glutamate → L-glutamate + Succinate  (cytosol)
   Genes: (BB95_RS13020 or WP_000368529.1) or (WP_000368529.1 or BB95_RS13020)
   MetaNetX MNXR32394

30. Carbamate kinase
   ATP + CO2 + Ammonium → ADP + Carbamoyl phosphate + 2 H+  (cytosol)
   Genes: WP_000661633.1 or BB95_RS21230 or BB95_RS20195 or WP_000855395.1 or WP_000038002.1

31. N-acetylornithine carbamoyltransferase, EC 2.1.3.9
   N(2)-acetyl-L-ornithine + Carbamoyl phosphate → N-Acetyl-L-citrulline + phosphate  (cytosol)
   Genes: BB95_RS06845 or WP_000087269.1 or BB95_RS09030 or WP_000098609.1
   MetaNetX MNXR8742

32. Creatinine iminohydrolase
   creatinine + H2O + H+ ⇌ N-Methylhydantoin + Ammonium  (cytosol)
   Genes: WP_001176295.1 or BB95_RS15220

33. L-Erythro-4-Hydroxyglutamate:2-Oxoglutarate Aminotransferase, EC 2.6.1.1
   2-Oxoglutarate + erythro-4-hydroxy-L-glutamate(1-) → 4-hydroxy-2-oxoglutarate(2-) + L-glutamate  (cytosol)
   Genes: BB95_RS18055
   MetaNetX MNXR33771

34. 2-dehydro-3-deoxy-phosphogluconate aldolase, EC 4.1.2.14
   4-hydroxy-2-oxoglutarate(2-) ⇌ glyoxylate + Pyruvate  (cytosol)
   Genes: (BB95_RS12465 and BB95_RS12465) or BB95_RS12465
   MetaNetX MNXR1487

35. gamma-glutamyl-gamma aminobutyric acid dehydrogenase, EC 1.2.1.-
   gamma-glutamyl-gamma-butyraldehyde + H2O + NADP+ ⇌ gamma-glutamyl-gamma aminobutyric acid + 2 H+ + NADPH  (cytosol)
   Genes: BB95_RS15080 or (WP_000799956.1 or BB95_RS04820)
   MetaNetX MNXR2598

36. Gamma-glutamyl-gamma aminobutyric acid dehydrogenase, NAD, EC 1.2.1.-
   gamma-glutamyl-gamma-butyraldehyde + H2O + NAD+ ⇌ gamma-glutamyl-gamma aminobutyric acid + 2 H+ + NADH  (cytosol)
   Genes: BB95_RS15080 or (WP_000799956.1 or BB95_RS04820)
   MetaNetX MNXR85589

37. methylthioadenosine nucleosidase, EC 3.2.2.16
   5-Methylthioadenosine + H2O → 5-Methylthio-D-ribose + Adenine  (cytosol)
   Genes: BB95_RS22160 and BB95_RS22160
   MetaNetX MNXR3638

38. L-ProlineNADP+ 5-oxidoreductase, EC 1.5.1.2
   NADP+ + L-proline ⇌ 1-Pyrroline-5-carboxylate + 2 H+ + NADPH  (cytosol)
   Genes: WP_001301911.1 or BB95_RS20895
   MetaNetX MNXR7299

39. L-ProlineNAD+ 5-Oxidoreductase, EC 1.5.1.2, 1.5.99.8
   NAD+ + L-proline → 1-Pyrroline-5-carboxylate + 2 H+ + NADH  (cytosol)
   Genes: WP_001301911.1 or BB95_RS20895
   Rhea 14108; KEGG R01248; MetaNetX MNXR102303

40. Proline Dehydrogenase, EC 1.5.-.-, 1.5.99.8
   FAD + L-proline → 1-Pyrroline-5-carboxylate + FADH2 + H+  (cytosol)
   Genes: BB95_RS17460
   KEGG R10507; MetaNetX MNXR103187

41. Proline dehydrogenase (trans-4-Hydroxy-L-proline), EC 1.5.99.8
   trans-4-hydroxy-L-proline + FAD ⇌ L-1-Pyrroline-3-hydroxy-5-carboxylate + FADH2 + H+  (cytosol)
   Genes: BB95_RS17460
   MetaNetX MNXR85051

42. Glutathionylspermidine amidase, EC 3.5.1.78
   Glutathionylspermidine + H2O → Reduced glutathione + Spermidine  (cytosol)
   Genes: BB95_RS06650
   MetaNetX MNXR2822

43. Glutathionylspermidine synthetase, EC 6.3.1.8
   ATP + Reduced glutathione + Spermidine → ADP + Glutathionylspermidine + H+ + phosphate  (cytosol)
   Genes: BB95_RS06650
   MetaNetX MNXR2823

44. Spermidine acetyltransferase, EC 2.3.1.57
   Acetyl-CoA + Spermidine → N(1)-acetylspermidinium(2+) + CoA + H+  (cytosol)
   Genes: WP_001138581.1 or BB95_RS13820
   MetaNetX MNXR104491

45. Spermidine acetyltransferase (N8), EC 2.3.1.57, 2.6.1.29
   Acetyl-CoA + Spermidine → CoA + H+ + N(8)-acetylspermidinium(2+)  (cytosol)
   Genes: BB95_RS13820 or WP_001138581.1
   MetaNetX MNXR104492

Genes: BB95_RS20745, WP_001301830.1, BB95_RS21130, WP_001295507.1, BB95_RS23095, BB95_RS06845, WP_000087269.1, BB95_RS09030, WP_000098609.1, WP_001286577.1, BB95_RS14135, 1005440.3.77_7.peg, BB95_RS22350, BB95_RS06835, WP_000105566.1, BB95_RS19440, BB95_RS19435, BB95_RS21770, BB95_RS18550, BB95_RS23150, BB95_RS09035, BB95_RS22890, BB95_RS01190, BB95_RS06825, WP_000978640.1, WP_001295380.1, BB95_RS09730, BB95_RS02645, BB95_RS13005, WP_000989419.1, WP_000661633.1, BB95_RS21230, BB95_RS20195, WP_000855395.1, WP_000038002.1, WP_001176295.1, BB95_RS15220, BB95_RS12465, BB95_RS18055, BB95_RS21650, BB95_RS15080, WP_000799956.1, BB95_RS04820, 1005440.3.381.peg, BB95_RS06650, WP_000096047.1, BB95_RS22160, 1005440.3.76.peg, WP_001301911.1, BB95_RS20895, BB95_RS17460, BB95_RS23190, WP_001301705.1, BB95_RS06255, WP_001297164.1, BB95_RS13015, WP_000995025.1, BB95_RS13020, WP_000368529.1, BB95_RS13010, BB95_RS13000, WP_001138581.1, BB95_RS13820, BB95_RS17160, BB95_RS17155, BB95_RS17165, WP_000966485.1, BB95_RS17150, BB95_RS17170, BB95_RS17145, WP_001142971.1, WP_001021389.1, BB95_RS17140

Subsystem: Arginine and proline metabolism